One subsystem of Ylipolytica (BioSystemsUM/merlinv4_paper), a genome-scale metabolic model of Yarrowia lipolytica CLIB122: 14 reactions and 17 genes.

1. carnitine O acetyltransferase reverse direction peroxisomal
   Acetyl_CoA + L_Carnitine => Coenzyme_A + O_Acetylcarnitine  (peroxisome)
   Genes: YALI0B10340g

2. 1 pyrroline 5 carboxylate dehydrogenase mitochondrial, EC 1.2.1.88, 1.5.1.12
   2 H2O + NAD+ + 1 Pyrroline 5 carboxylate => H + Nicotinamide adenine dinucleotide reduced + L_Glutamate  (mitochondrion)

3. phosphoglucosamine mutase, EC 5.4.2.10
   D Glucosamine 1 phosphate <=> D Glucosamine 6 phosphate  (cytoplasm)
   Genes: YALI0E29579g

4. N acetylglucosamine 6 phosphate synthase, EC 2.3.1.4
   Acetyl_CoA + D Glucosamine 6 phosphate <=> H + N Acetyl D glucosamine 6 phosphate + Coenzyme_A  (cytoplasm)
   Genes: YALI0D20152g

5. phosphoacetylglucosamine mutase, EC 5.4.2.3
   N Acetyl D glucosamine 6 phosphate <=> N Acetyl D glucosamine 1 phosphate  (cytoplasm)
   Genes: YALI0E29579g

6. UDP N acetylglucosamine diphosphorylase, EC 2.7.7.23
   H + N Acetyl D glucosamine 1 phosphate + UTP <=> Diphosphate + UDP N acetyl D galactosamine  (cytoplasm)
   Genes: YALI0E03146g

7. chitin synthase
   UDP N acetyl D galactosamine => H + UDP + Chitin monomer  (cytoplasm)
   Genes: (YALI0D25938g) or (YALI0B16324g) or (YALI0C24354g) or (YALI0D03179g) or (YALI0E22198g)

8. D1 pyrroline 5 carboxylate dehydrogenase mitochondrial, EC 1.5.1.12
   H2O + NADP+ + L Glutamate 5 semialdehyde => 2 H + L_Glutamate + Nicotinamide adenine dinucleotide phosphate reduced  (mitochondrion)
   Genes: YALI0B09647g

9. 4 aminobutyrate transaminase, EC 2.6.1.19
   4_Aminobutanoate + 2_Oxoglutarate => L_Glutamate + Succinic_semialdehyde  (cytoplasm)
   Genes: YALI0E18238g

10. glutamate dehydrogenase NADP, EC 1.4.1.13, 1.4.1.3, 1.4.1.4
   H2O + NADP+ + L_Glutamate <=> H + Nicotinamide adenine dinucleotide phosphate reduced + 2_Oxoglutarate + Ammonium  (cytoplasm)
   Genes: YALI0F17820g

11. glutamate synthase NADH2, EC 1.4.1.14
   H + Nicotinamide adenine dinucleotide reduced + 2_Oxoglutarate + L_Glutamine => NAD+ + 2 L_Glutamate  (cytoplasm)
   Genes: YALI0B19998g

12. Glutamate Decarboxylase, EC 4.1.1.15
   H + L_Glutamate => CO2 + 4_Aminobutanoate  (cytoplasm)
   Genes: YALI0C16753g and YALI0F08415g

13. glutamate dehydrogenase NAD, EC 1.4.1.2, 1.4.1.3, 1.4.1.4
   H2O + NAD+ + L_Glutamate => H + Nicotinamide adenine dinucleotide reduced + 2_Oxoglutarate + Ammonium  (cytoplasm)
   Genes: YALI0E09603g

14. succinate semialdehyde dehydrogenase NADP, EC 1.2.1.16, 1.2.1.79
   H2O + NADP+ + Succinic_semialdehyde => 2 H + Nicotinamide adenine dinucleotide phosphate reduced + Succinate  (cytoplasm)
   Genes: YALI0F26191g

Genes: YALI0E18238g, YALI0D20152g, YALI0E29579g, YALI0D25938g, YALI0B16324g, YALI0C24354g, YALI0D03179g, YALI0E22198g, YALI0B10340g, YALI0F17820g, YALI0C16753g, YALI0F08415g, YALI0E09603g, YALI0B19998g, YALI0B09647g, YALI0F26191g, YALI0E03146g

Subsystem: Glutamate metabolism